One subsystem of AGORA2 Escherichia coli KTE115, a genome-scale metabolic model of Escherichia coli KTE115, version 2.01: 4 reactions and 4 genes.

1. 3-oxoadipyl-CoA thiolase, EC 2.3.1.174
   CoA + 3-Oxoadipyl-CoA → Acetyl-CoA + Succinyl-CoA  (cytosol)

2. 1,2-dihydrodihydroxybenzoate dehydrogenase, EC 1.3.1.25
   cis-1,2-dihydroxycyclohexa-3,5-diene-1-carboxylate + NAD+ → Catechol + CO2 + H+ + NADH  (cytosol)
   Genes: WP_000347657.1

3. benzoylformate carboxy-lyase
   Benzoylformate + H+ ⇌ Benzaldehyde + CO2  (cytosol)
   Genes: A1Y1_RS14320

4. 4-carboxymuconolactone decarboxylase, EC 4.1.1.44
   2-Carboxy-2,5-dihydro-5-oxofuran-2-acetate + H+ → 5-Oxo-4,5-dihydrofuran-2-acetate + CO2  (cytosol)
   Genes: A1Y1_RS15930 or WP_000843779.1

Genes: WP_000347657.1, A1Y1_RS14320, A1Y1_RS15930, WP_000843779.1

Subsystem: Benzoate degradation